Novobiocin biosynthesis in Thermaerobacter marianensis (strain ATCC 700841 / DSM 12885 / JCM 10246 / 7p75a)
Subsystem of Path2Models BMID000000140967, a genome-scale metabolic model of Thermaerobacter marianensis (strain ATCC 700841 / DSM 12885 / JCM 10246 / 7p75a). It holds 2 reactions and 3 genes.
The model assigns no subsystems; reactions are grouped by the KEGG pathway of their KEGG reaction, so a group may be only a fragment of its pathway. Arrows are two-way because the pipeline did not curate directions.

1. L-tyrosine:2-oxoglutarate aminotransferase (MNXR32524_i), EC 2.6.1.1, 2.6.1.5, 2.6.1.57, 2.6.1.9
   2-oxoglutarate + L-tyrosine zwitterion ⇌ 3-(4-hydroxyphenyl)pyruvate + L-glutamate  (intracellular)
   Genes: Tmar_0353

2. Prephenate:NAD+ oxidoreductase(decarboxylating) (MNXR4402_i), EC 1.3.1.12, 1.3.1.43, 1.3.1.52
   prephenate + NAD(+) ⇌ NADH(2-) + CO(2) + 3-(4-hydroxyphenyl)pyruvate  (intracellular)
   Genes: Tmar_0221 or MetaCyc_GHKT_247_MONOMER

Genes: Tmar_0353, Tmar_0221, MetaCyc_GHKT_247_MONOMER